# Cardiolipin Biosynthesis CL(16:1(9Z)/22:5(7Z,10Z,13Z,16Z,19Z)/18:1(11Z)/18:1(11Z)) (SMP0093325, PW094346)

Organism: Rattus norvegicus
Category: Metabolic

## Summary
Cardiolipin (CL) is an important component of the inner mitochondrial membrane where it constitutes about 20% of the total lipid composition. It is essential for the optimal function of numerous enzymes that are involved in mitochondrial energy metabolism (Wikipedia). Cardiolipin biosynthesis occurs mainly in the mitochondria, but there also exists an alternative synthesis route for CDP-diacylglycerol that takes place in the endoplasmic reticulum. This second route may supplement this pathway. All membrane-localized enzymes are coloured dark green in the image. First, dihydroxyacetone phosphate (or glycerone phosphate) from glycolysis is used by the cytosolic enzyme glycerol-3-phosphate dehydrogenase [NAD(+)] to synthesize sn-glycerol 3-phosphate. Second, the mitochondrial outer membrane enzyme glycerol-3-phosphate acyltransferase esterifies an acyl-group to the sn-1 position of sn-glycerol 3-phosphate to form 1-acyl-sn-glycerol 3-phosphate (lysophosphatidic acid or LPA). Third, the enzyme 1-acyl-sn-glycerol-3-phosphate acyltransferase converts LPA into phosphatidic acid (PA or 1,2-diacyl-sn-glycerol 3-phosphate) by esterifying an acyl-group to the sn-2 position of the glycerol backbone. PA is then transferred to the inner mitochondrial membrane to continue cardiolipin synthesis. Fourth, magnesium-dependent phosphatidate cytidylyltransferase catalyzes the conversion of PA into CDP-diacylglycerol. Fifth, CDP-diacylglycerol--glycerol-3-phosphate 3-phosphatidyltransferase synthesizes phosphatidylglycerophosphate (PGP). Sixth, phosphatidylglycerophosphatase and protein-tyrosine phosphatase dephosphorylates PGP to form phosphatidylglycerol (PG). Last, cardiolipin synthase catalyzes the synthesis of cardiolipin by transferring a phosphatidyl group from a second CDP-diacylglycerol to PG. It requires a divalent metal cation cofactor.

## Steps
1. NADH + Dihydroxyacetone phosphate + Hydrogen Ion => NAD + Glycerol 3-phosphate; catalyst: Glycerol-3-phosphate dehydrogenase [NAD(+)], cytoplasmic (Gpd1l)
2. Palmitoleyl-CoA + Glycerol 3-phosphate => Coenzyme A + LPA(16:1(9Z)/0:0); catalyst: Glycerol-3-phosphate acyltransferase 2, mitochondrial (Gpat2)
3. Clupanodonoyl-CoA + LPA(16:1(9Z)/0:0) => Coenzyme A + PA(16:1(9Z)/22:5(7Z,10Z,13Z,16Z,19Z)); catalyst: 1-acylglycerol-3-phosphate O-acyltransferase 1
4. Transport: PA(16:1(9Z)/22:5(7Z,10Z,13Z,16Z,19Z)) [Mitochondrial Outer Membrane] => PA(16:1(9Z)/22:5(7Z,10Z,13Z,16Z,19Z)) [Mitochondrial Inner Membrane]
5. PA(16:1(9Z)/22:5(7Z,10Z,13Z,16Z,19Z)) + Cytidine triphosphate => Pyrophosphate + CDP-DG(16:1(9Z)/22:5(7Z,10Z,13Z,16Z,19Z)); catalyst: Phosphatidate cytidylyltransferase (Cds2); EC 2.7.7.41
6. Glycerol 3-phosphate + CDP-DG(16:1(9Z)/22:5(7Z,10Z,13Z,16Z,19Z)) => Cytidine monophosphate + PGP(16:1(9Z)/22:5(7Z,10Z,13Z,16Z,19Z)); catalyst: CDP-diacylglycerol--glycerol-3-phosphate 3-phosphatidyltransferase (Pgs1); EC 2.7.8.5
7. PGP(16:1(9Z)/22:5(7Z,10Z,13Z,16Z,19Z)) + Water => PG(16:1(9Z)/22:5(7Z,10Z,13Z,16Z,19Z)) + Phosphate; catalyst: Phosphatidylglycerophosphatase and protein-tyrosine phosphatase 1 (Ptpmt1)
8. CDP-DG(18:1(11Z)/18:1(11Z)) + PG(16:1(9Z)/22:5(7Z,10Z,13Z,16Z,19Z)) => Cytidine monophosphate + CL(16:1(9Z)/22:5(7Z,10Z,13Z,16Z,19Z)/18:1(11Z)/18:1(11Z)); catalyst: Cardiolipin synthase (CMP-forming) (Crls1)

## Linked pathways
Glycolysis via Dihydroxyacetone phosphate

## Proteins
Phosphatidate cytidylyltransferase (Cds2, G3V8W2); Phosphatidylglycerophosphatase and protein-tyrosine phosphatase 1 (Ptpmt1, G3V7B6); CDP-diacylglycerol--glycerol-3-phosphate 3-phosphatidyltransferase (Pgs1, D4A5W8); Cardiolipin synthase (CMP-forming) (Crls1, Q5U2V5); Glycerol-3-phosphate dehydrogenase [NAD(+)] (Gpd1l, D3ZAP9); Glycerol-3-phosphate acyltransferase 2, mitochondrial (Gpat2, D3ZI76); 1-acylglycerol-3-phosphate O-acyltransferase 1

## Metabolites
CDP-DG(16:1(9Z)/22:5(7Z,10Z,13Z,16Z,19Z)); CDP-DG(18:1(11Z)/18:1(11Z)); CL(16:1(9Z)/22:5(7Z,10Z,13Z,16Z,19Z)/18:1(11Z)/18:1(11Z)); Clupanodonoyl-CoA; Coenzyme A; Cytidine monophosphate; Cytidine triphosphate; Dihydroxyacetone phosphate; Glycerol 3-phosphate; Hydrogen Ion; LPA(16:1(9Z)/0:0); NAD; NADH; PA(16:1(9Z)/22:5(7Z,10Z,13Z,16Z,19Z)); PG(16:1(9Z)/22:5(7Z,10Z,13Z,16Z,19Z)); PGP(16:1(9Z)/22:5(7Z,10Z,13Z,16Z,19Z)); Palmitoleyl-CoA; Phosphate; Pyrophosphate; Water